Cardiolipin Biosynthesis CL(14:0/18:2(9Z,11Z)/i-19:0/25:0) (PW202765)

Organism: Homo sapiens
Category: Metabolic

Summary
Cardiolipin (CL) is an important component of the inner mitochondrial membrane where it constitutes about 20% of the total lipid composition. It is essential for the optimal function of numerous enzymes that are involved in mitochondrial energy metabolism (Wikipedia). Cardiolipin biosynthesis occurs mainly in the mitochondria, but there also exists an alternative synthesis route for CDP-diacylglycerol that takes place in the endoplasmic reticulum. This second route may supplement this pathway. All membrane-localized enzymes are coloured dark green in the image. First, dihydroxyacetone phosphate (or glycerone phosphate) from glycolysis is used by the cytosolic enzyme glycerol-3-phosphate dehydrogenase [NAD(+)] to synthesize sn-glycerol 3-phosphate. Second, the mitochondrial outer membrane enzyme glycerol-3-phosphate acyltransferase esterifies an acyl-group to the sn-1 position of sn-glycerol 3-phosphate to form 1-acyl-sn-glycerol 3-phosphate (lysophosphatidic acid or LPA). Third, the enzyme 1-acyl-sn-glycerol-3-phosphate acyltransferase converts LPA into phosphatidic acid (PA or 1,2-diacyl-sn-glycerol 3-phosphate) by esterifying an acyl-group to the sn-2 position of the glycerol backbone. PA is then transferred to the inner mitochondrial membrane to continue cardiolipin synthesis. Fourth, magnesium-dependent phosphatidate cytidylyltransferase catalyzes the conversion of PA into CDP-diacylglycerol. Fifth, CDP-diacylglycerol--glycerol-3-phosphate 3-phosphatidyltransferase synthesizes phosphatidylglycerophosphate (PGP). Sixth, phosphatidylglycerophosphatase and protein-tyrosine phosphatase dephosphorylates PGP to form phosphatidylglycerol (PG). Last, cardiolipin synthase catalyzes the synthesis of cardiolipin by transferring a phosphatidyl group from a second CDP-diacylglycerol to PG. It requires a divalent metal cation cofactor.

References
PMID 16678169, PMID 21173190, PMID 22409430, PMID 18238778